A KEGG organism pathway
Organism: Rickettsia prowazekii Breinl (Prokaryotes > Bacteria > Alphaproteobacteria > Rickettsia)
Projected from a reference pathway through KEGG orthologs, so not all of it need apply to this organism.

## Reaction sequence 1
(1) Pyruvate + Thiamin diphosphate => 2-(alpha-Hydroxyethyl)thiamine diphosphate. Pyruvate + Thiamin diphosphate <=> 2-(alpha-Hydroxyethyl)thiamine diphosphate + CO2 (R00014, EC 1.2.4.1). Catalysed by pyruvate dehydrogenase E1 component subunit alpha: H375_3550; pyruvate dehydrogenase E1 component subunit beta: H375_3540.
(2) 2-(alpha-Hydroxyethyl)thiamine diphosphate + Enzyme N6-(lipoyl)lysine <=> [Dihydrolipoyllysine-residue acetyltransferase] S-acetyldihydrolipoyllysine + Thiamin diphosphate (R03270, EC 1.2.4.1). Catalysed by pyruvate dehydrogenase E1 component subunit alpha: H375_3550; pyruvate dehydrogenase E1 component subunit beta: H375_3540.
(3) [Dihydrolipoyllysine-residue acetyltransferase] S-acetyldihydrolipoyllysine <=> Acetyl-CoA + Enzyme N6-(dihydrolipoyl)lysine. Acetyl-CoA + Enzyme N6-(dihydrolipoyl)lysine <=> CoA + [Dihydrolipoyllysine-residue acetyltransferase] S-acetyldihydrolipoyllysine (R02569, EC 2.3.1.12). Catalysed by pyruvate dehydrogenase E2 component (dihydrolipoyllysine-residue acetyltransferase): H375_850.
  Alternative to steps 1-3: Pyruvate => Acetyl-CoA. Pyruvate + CoA + NAD+ <=> Acetyl-CoA + CO2 + NADH + H+ (R00209, EC 1.2.1.104). Catalysed by pyruvate dehydrogenase E1 component subunit alpha: H375_3550; pyruvate dehydrogenase E1 component subunit beta: H375_3540; dihydrolipoyl dehydrogenase: H375_7180; pyruvate dehydrogenase E2 component (dihydrolipoyllysine-residue acetyltransferase): H375_850.
(4) Enzyme N6-(dihydrolipoyl)lysine <=> Enzyme N6-(lipoyl)lysine. Enzyme N6-(dihydrolipoyl)lysine + NAD+ <=> Enzyme N6-(lipoyl)lysine + NADH + H+ (R07618, EC 1.8.1.4). Catalysed by dihydrolipoyl dehydrogenase: H375_7180.

## Further reactions
  Pyruvate <=> Phosphoenolpyruvate. ATP + Pyruvate + Orthophosphate <=> AMP + Phosphoenolpyruvate + Diphosphate (R00206, EC 2.7.9.1). Catalysed by pyruvate, orthophosphate dikinase: H375_1190.

This pathway is Glycolysis / Gluconeogenesis - Rickettsia prowazekii Breinl.
KEGG pathway rpl00010
Class: Metabolism > Carbohydrate metabolism

## Modules complete in this genome
  Pyruvate oxidation, pyruvate => acetyl-CoA (M00307)
